One subsystem of S3_Dataset (fcentler/microbialSim), a genome-scale metabolic model of an organism or community that the file does not name: 101 reactions and 42 genes.

1. adenylate kinase, EC 2.7.4.3
   AMP + ATP <-> 2 ADP  (cytoplasm)
   Genes: Mhun_2229

2. adentylate kinase (GTP), EC 2.7.4.3
   AMP + GTP <-> ADP + GDP  (cytoplasm)
   Genes: Mhun_2229

3. adenylate cyclase, EC 4.6.1.1
   ATP <-> cAMP + H+ + Diphosphate  (cytoplasm)
   Genes: Mhun_1167

4. adenine phosphoribosyltransferase, EC 2.4.2.7, 2.4.2.8
   AMP + H+ + Diphosphate <-> Adenine + 5-Phospho-alpha-D-ribose 1-diphosphate  (cytoplasm)
   Genes: Mhun_2612

5. adenine deaminase, EC 3.5.4.2
   Adenine + H2O + H+ <-> Hypoxanthine + Ammonium  (cytoplasm)

6. hypoxanthine phosphoribosyltransferase (Hypoxanthine), EC 2.4.2.8
   Hypoxanthine + 5-Phospho-alpha-D-ribose 1-diphosphate <-> H+ + IMP + Diphosphate  (cytoplasm)

7. IMP cyclohydrolase, EC 2.1.2.3, 3.5.4.10
   H2O + IMP <-> 5-Formamido-1-(5-phospho-D-ribosyl)imidazole-4-carboxamide  (cytoplasm)
   Genes: Mhun_332

8. phosphoribosylaminoimidazolecarboxamide formyltransferase, EC 2.1.2.3
   10-Formyltetrahydrofolate + 5-Amino-1-(5-Phospho-D-ribosyl)imidazole-4-carboxamide <-> 5-Formamido-1-(5-phospho-D-ribosyl)imidazole-4-carboxamide + 5,6,7,8-Tetrahydrofolate  (cytoplasm)
   Genes: Mhun_332

9. 5-formaminoimidazole-4-carboxamide-1-beta-D-ribofuranosyl, EC 6.3.4.-
   5-Amino-1-(5-Phospho-D-ribosyl)imidazole-4-carboxamide + ATP + Formate <-> ADP + 5-Formamido-1-(5-phospho-D-ribosyl)imidazole-4-carboxamide + Phosphate  (cytoplasm)

10. phosphoribosylglycinamide formyltransferase, EC 2.1.2.2
   10-Formyltetrahydrofolate + N1-(5-Phospho-D-ribosyl)glycinamide <-> N2-Formyl-N1-(5-phospho-D-ribosyl)glycinamide + H+ + 5,6,7,8-Tetrahydrofolate  (cytoplasm)
   Genes: Mhun_312

11. phosphoribosylformylglycinamidine synthase, EC 6.3.5.3
   ATP + N2-Formyl-N1-(5-phospho-D-ribosyl)glycinamide + L-Glutamine + H2O <-> ADP + 2-(Formamido)-N1-(5-phospho-D-ribosyl)acetamidine + L-Glutamate + 2 H+ + Phosphate  (cytoplasm)
   Genes: Mhun_162 and Mhun_161

12. phosphoribosylaminoimidazole synthase, EC 6.3.3.1
   ATP + 2-(Formamido)-N1-(5-phospho-D-ribosyl)acetamidine <-> ADP + 5-amino-1-(5-phospho-D-ribosyl)imidazole + Phosphate  (cytoplasm)
   Genes: Mhun_355

13. phosphoribosylaminoimidazole carboxylase, EC 6.3.4.18
   5-amino-1-(5-phospho-D-ribosyl)imidazole + ATP + Bicarbonate <-> 5-phosphoribosyl-5-carboxyaminoimidazole + ADP + 2 H+ + Phosphate  (cytoplasm)
   Genes: Mhun_2916

14. phosphoribosylaminoimidazole carboxylase (mutase rxn), EC 5.4.99.18
   5-amino-1-(5-phospho-D-ribosyl)imidazole-4-carboxylate <-> 5-phosphoribosyl-5-carboxyaminoimidazole  (cytoplasm)
   Genes: Mhun_2916

15. CTP synthase (glutamine), EC 6.3.4.2
   ATP + L-Glutamine + H2O + UTP <-> ADP + CTP + L-Glutamate + 2 H+ + Phosphate  (cytoplasm)
   Genes: Mhun_2528

16. CTP synthase (NH3), EC 6.3.4.2
   ATP + Ammonium + UTP <-> ADP + CTP + 2 H+ + Phosphate  (cytoplasm)
   Genes: Mhun_2528

17. cytidylate kinase (dCMP), EC 2.7.4.14
   CTP + dCMP <-> CDP + dCDP  (cytoplasm)
   Genes: Mhun_2227

18. cytidylate kinase (CMP), EC 2.7.4.14
   ATP + CMP <-> ADP + CDP  (cytoplasm)
   Genes: Mhun_2227

19. nucleoside-diphosphate kinase (ATP:CDP), EC 2.7.4.6
   ATP + CDP <-> ADP + CTP  (cytoplasm)
   Genes: Mhun_164

20. nucleoside-triphosphatase (CTP), EC 3.6.1.5, 3.6.1.15
   CTP + H2O -> CDP + H+ + Phosphate  (cytoplasm)
   Genes: Mhun_2869

21. ribonucleoside-diphosphate reductase (CDP), EC 1.17.4.1
   CDP + Reduced thioredoxin <-> dCDP + H2O + Oxidized thioredoxin  (cytoplasm)

22. cytidylate kinase (dCMP), EC 2.7.4.14
   ATP + dCMP <-> ADP + dCDP  (cytoplasm)
   Genes: Mhun_2227

23. nucleoside-diphosphate kinase (ATP:dCDP), EC 2.7.4.6
   ATP + dCDP <-> ADP + dCTP  (cytoplasm)
   Genes: Mhun_164

24. dCTP deaminase, EC 3.5.4.13
   dCTP + H2O + H+ <-> dUTP + Ammonium  (cytoplasm)
   Genes: Mhun_18 or Mhun_226

25. dUTP diphosphatase, EC 3.6.1.19, 3.6.1.23
   dUTP + H2O -> dUMP + 2 H+ + Diphosphate  (cytoplasm)

26. dCMP deaminase, EC 3.5.4.12
   dCMP + H2O + H+ <-> dUMP + Ammonium  (cytoplasm)

27. 5'-nucleotidase (dUMP), EC 3.1.3.5
   dUMP + H2O <-> Deoxyuridine + Phosphate  (cytoplasm)
   Genes: Mhun_57

28. deoxyuridine phosphorylase, EC 2.4.2.1, 2.4.2.4, 2.4.2.23
   Deoxyuridine + Phosphate <-> 2-Deoxy-D-ribose 1-phosphate + Uracil  (cytoplasm)
   Genes: Mhun_2262

29. thymidine phosphorylase, EC 2.4.2.4
   Phosphate + Thymidine <-> 2-Deoxy-D-ribose 1-phosphate + Thymine  (cytoplasm)
   Genes: Mhun_2262

30. yUMP synthetase, EC 4.2.1.70
   alpha-D-Ribose 5-phosphate + Uracil <-> H2O + Pseudouridine 5'-phosphate  (cytoplasm)
   Genes: Mhun_24 and Mhun_88

31. thymidylate synthase, EC 2.1.1.45
   dUMP + 5,10-Methylenetetrahydrofolate <-> 7,8-Dihydrofolate + dTMP  (cytoplasm)
   Genes: Mhun_1795

32. dTMP kinase, EC 2.7.4.9, 2.7.4.12
   ATP + dTMP <-> ADP + dTDP  (cytoplasm)
   Genes: Mhun_2629

33. nucleoside-diphosphate kinase (ATP:dTDP), EC 2.7.4.6
   ATP + dTDP <-> ADP + dTTP  (cytoplasm)
   Genes: Mhun_164

34. nucleoside-triphosphatase (dTTP), EC 3.6.1.5, 3.6.1.39, 3.6.1.15
   dTTP + H2O -> dTDP + H+ + Phosphate  (cytoplasm)
   Genes: Mhun_2869

35. 5'-nucleotidase (dTMP), EC 3.1.3.5, 3.1.3.35
   dTMP + H2O <-> Phosphate + Thymidine  (cytoplasm)
   Genes: Mhun_57

36. thymidine kinase (ATP:thymidine), EC 2.7.1.21
   ATP + Thymidine <-> ADP + dTMP + H+  (cytoplasm)
   Genes: Mhun_2629

37. uridylate kinase (dUMP), EC 2.7.4.4, 2.7.4.9
   ATP + dUMP <-> ADP + dUDP  (cytoplasm)
   Genes: Mhun_2629

38. nucleoside-diphosphate kinase (ATP:dUDP), EC 2.7.4.6
   ATP + dUDP <-> ADP + dUTP  (cytoplasm)
   Genes: Mhun_164

39. nucleoside-triphosphatase (dUTP), EC 3.6.1.39, 3.6.1.15
   dUTP + H2O -> dUDP + H+ + Phosphate  (cytoplasm)
   Genes: Mhun_2869

40. ribonucleoside-diphosphate reductase (UDP), EC 1.17.4.1
   Reduced thioredoxin + UDP <-> dUDP + H2O + Oxidized thioredoxin  (cytoplasm)

41. ribonucleoside-diphosphate reductase (ADP), EC 1.17.4.1
   ADP + Reduced thioredoxin <-> dADP + H2O + Oxidized thioredoxin  (cytoplasm)

42. adenylate kinase (d form), EC 2.7.4.3
   dAMP + dATP <-> 2 dADP  (cytoplasm)
   Genes: Mhun_2229 or Mhun_2524

43. deoxyadenylate kinase, EC 2.7.4.3, 2.7.4.11
   ATP + dAMP <-> ADP + dADP  (cytoplasm)
   Genes: Mhun_2229

44. nucleoside-diphosphate kinase (ATP:dADP), EC 2.7.4.6
   ATP + dADP <-> ADP + dATP  (cytoplasm)
   Genes: Mhun_164

45. nucleoside-triphosphatase (dATP), EC 3.6.1.15
   dATP + H2O -> dADP + H+ + Phosphate  (cytoplasm)
   Genes: Mhun_2869

46. ribonucleoside-triphosphate reductase (ATP), EC 1.17.4.2
   ATP + Reduced thioredoxin <-> dATP + H2O + Oxidized thioredoxin  (cytoplasm)
   Genes: Mhun_2811

47. ribonucleoside-diphosphate reductase (GDP), EC 1.17.4.1
   GDP + Reduced thioredoxin <-> dGDP + H2O + Oxidized thioredoxin  (cytoplasm)

48. nucleoside-diphosphate kinase (ATP:dGDP), EC 2.7.4.6
   ATP + dGDP <-> ADP + dGTP  (cytoplasm)
   Genes: Mhun_164

49. nucleoside-triphosphatase (dGTP), EC 3.6.1.15
   dGTP + H2O -> dGDP + H+ + Phosphate  (cytoplasm)
   Genes: Mhun_2869

50. Nucleoside triphosphate tripolyhydrolase, EC 3.1.5.1
   dGTP + H2O <-> Deoxyguanosine + H+ + Inorganic triphosphate  (cytoplasm)
   Genes: Mhun_2443

51. 5'-nucleotidase (dGMP), EC 3.1.3.5
   dGMP + H2O <-> Deoxyguanosine + Phosphate  (cytoplasm)
   Genes: Mhun_57

52. adenylate kinase (Inorganic triphosphate), EC 2.7.4.3
   AMP + Inorganic triphosphate <-> ADP + Diphosphate  (cytoplasm)
   Genes: Mhun_2229 or Mhun_2524

53. ribonucleoside-triphosphate reductase (GTP), EC 1.17.4.2
   GTP + Reduced thioredoxin <-> dGTP + H2O + Oxidized thioredoxin  (cytoplasm)
   Genes: Mhun_2811

54. ribonucleoside-triphosphate reductase (CTP), EC 1.17.4.2
   CTP + Reduced thioredoxin <-> dCTP + H2O + Oxidized thioredoxin  (cytoplasm)
   Genes: Mhun_2811

55. nucleoside-triphosphatase (dCTP), EC 3.6.1.15
   dCTP + H2O -> dCDP + H+ + Phosphate  (cytoplasm)
   Genes: Mhun_2869

56. ribonucleoside-triphosphate reductase (UTP), EC 1.17.4.2
   Reduced thioredoxin + UTP <-> dUTP + H2O + Oxidized thioredoxin  (cytoplasm)
   Genes: Mhun_2811

57. thioredoxin reductase (NADPH), EC 1.8.1.9
   H+ + NADPH + Oxidized thioredoxin <-> NADP+ + Reduced thioredoxin  (cytoplasm)

58. IMP dehydrogenase, EC 1.1.1.205
   H2O + IMP + NAD+ <-> H+ + NADH + Xanthosine 5'-phosphate  (cytoplasm)
   Genes: Mhun_2632

59. GMP synthase, EC 6.3.4.1, 6.3.5.2
   ATP + Ammonium + Xanthosine 5'-phosphate <-> AMP + GMP + 3 H+ + Diphosphate  (cytoplasm)
   Genes: Mhun_2527 and Mhun_1588

60. guanylate kinase (GMP:ATP), EC 2.7.4.8
   ATP + GMP <-> ADP + GDP  (cytoplasm)

61. guanosine kinase, EC 2.7.1.73
   ATP + Guanosine <-> ADP + GMP + H+  (cytoplasm)
   Genes: Mhun_77

62. guanine phosphoribosyltransferase, EC 2.4.2.7, 2.4.2.8, 2.4.2.22
   GMP + H+ + Diphosphate <-> Guanine + 5-Phospho-alpha-D-ribose 1-diphosphate  (cytoplasm)
   Genes: Mhun_2612

63. guanine deaminase, EC 3.5.4.3
   Guanine + H2O + H+ <-> Ammonium + Xanthine  (cytoplasm)

64. xanthine phosphoribosyltransferase, EC 2.4.2.8, 2.4.2.22
   5-Phospho-alpha-D-ribose 1-diphosphate + Xanthine <-> H+ + Diphosphate + Xanthosine 5'-phosphate  (cytoplasm)

65. 5'-nucleotidase (XMP), EC 3.1.3.5
   H2O + Xanthosine 5'-phosphate <-> Phosphate + Xanthosine  (cytoplasm)
   Genes: Mhun_57

66. orotate phosphoribosyltransferase, EC 2.4.2.10
   H+ + Orotidine 5'-phosphate + Diphosphate <-> Orotate + 5-Phospho-alpha-D-ribose 1-diphosphate  (cytoplasm)
   Genes: Mhun_973 or Mhun_118

67. dihydroorotic acid dehydrogenase (f420), EC 1.3.3.1
   (S)-Dihydroorotate + coenzyme ferredoxin 420-2 (oxidized) + H+ <-> coenzyme ferredoxin 420-2 (reduced) + Orotate  (cytoplasm)
   Genes: Mhun_1154 and Mhun_1153

68. 5'-nucleotidase (GMP), EC 3.1.3.5
   GMP + H2O <-> Guanosine + Phosphate  (cytoplasm)
   Genes: Mhun_57

69. insosine kinase, EC 2.7.1.73
   ATP + Inosine <-> ADP + H+ + IMP  (cytoplasm)
   Genes: Mhun_77

70. 5'-nucleotidase (IMP), EC 3.1.3.5
   H2O + IMP <-> Inosine + Phosphate  (cytoplasm)
   Genes: Mhun_57

71. 5'-methylthioadenosine phosphorylase, EC 2.4.2.28
   5-Methylthioadenosine + Phosphate <-> 5-Methylthio-5-deoxy-D-ribose 1-phosphate + Adenine  (cytoplasm)
   Genes: Mhun_149

72. 5-methylthioribose-1-phosphate isomerase, EC 5.1.3.23
   5-Methylthio-5-deoxy-D-ribose 1-phosphate <-> 5-Methylthio-5-deoxy-D-ribulose 1-phosphate  (cytoplasm)
   Genes: Mhun_623

73. dihydroorotase, EC 3.5.2.3
   (S)-Dihydroorotate + H2O <-> N-Carbamoyl-L-aspartate + H+  (cytoplasm)
   Genes: Mhun_54

74. Deaminido NAD diphosphatase, EC 3.6.1.9, 3.6.1.22
   Deamino-NAD+ + H2O <-> AMP + 2 H+ + Nicotinate D-ribonucleotide  (cytoplasm)
   Genes: Mhun_1582

75. GTP cyclohydrolase III
   GTP + 3 H2O -> 2-amino-5-formylamino-6-ribosylamino-4(3H)-pyrimidinone 5'-monophosphate (FAPy) + 2 H+ + 2 Phosphate  (cytoplasm)

76. GTP cyclohydrolase IV
   GTP + H2O <-> 7,8-dihydronepterin 2' :3'-cyclicphosphate + Formate + 2 H+ + Diphosphate  (cytoplasm)
   Genes: Mhun_2334

77. GTP amine hydrolysis (spontaneous)
   GTP + H2O + H+ <-> Ammonium + XTP  (cytoplasm)

78. Nucleoside triphosphate pyrophosphorylase (xtp), EC 3.6.1.19
   H2O + XTP -> 2 H+ + Diphosphate + Xanthosine 5'-phosphate  (cytoplasm)
   Genes: Mhun_2869

79. guanylate cyclase, EC 4.6.1.1, 4.6.1.2
   GTP <-> 3',5'-Cyclic GMP + H+ + Diphosphate  (cytoplasm)
   Genes: Mhun_1167

80. nucleoside-diphosphate kinase (ATP:GDP), EC 2.7.4.6
   ATP + GDP <-> ADP + GTP  (cytoplasm)
   Genes: Mhun_164

81. nucleoside-diphosphate kinase (ATP:dIDP), EC 2.7.4.6
   ATP + dIDP <-> ADP + dITP  (cytoplasm)
   Genes: Mhun_164

82. nucleoside-diphosphate kinase (ATP:UDP), EC 2.7.4.6
   ATP + UDP <-> ADP + UTP  (cytoplasm)
   Genes: Mhun_164

83. nucleoside-triphosphatase (UTP), EC 3.6.1.5, 3.6.1.39, 3.6.1.15
   H2O + UTP -> H+ + Phosphate + UDP  (cytoplasm)
   Genes: Mhun_2869

84. 5'-nucleotidase (dCMP), EC 3.1.3.5
   dCMP + H2O <-> Deoxycytidine + Phosphate  (cytoplasm)
   Genes: Mhun_57

85. 5'-nucleotidase (CMP), EC 3.1.3.5
   CMP + H2O <-> Cytidine + Phosphate  (cytoplasm)
   Genes: Mhun_57

86. cytidine kinase (ATP), EC 2.7.1.213, 2.7.1.48
   ATP + Cytidine <-> ADP + CMP + H+  (cytoplasm)
   Genes: Mhun_77

87. cytidine kinase (ITP)
   Cytidine + ITP <-> CMP + H+ + IDP  (cytoplasm)
   Genes: Mhun_2227

88. adentylate kinase (ITP), EC 2.7.4.3
   AMP + ITP <-> ADP + IDP  (cytoplasm)
   Genes: Mhun_2229

89. nucleoside-diphosphate kinase (ATP:IDP), EC 2.7.4.6
   ATP + IDP <-> ADP + ITP  (cytoplasm)
   Genes: Mhun_164

90. 5'-nucleotidase (dAMP), EC 3.1.3.5
   dAMP + H2O -> Deoxyadenosine + Phosphate  (cytoplasm)
   Genes: Mhun_57

91. 5'-nucleotidase (AMP), EC 3.1.3.5
   AMP + H2O -> Adenosine + Phosphate  (cytoplasm)
   Genes: Mhun_57

92. adenosine kinase, EC 2.7.1.20, 2.7.1.74
   Adenosine + ATP <-> ADP + AMP + H+  (cytoplasm)
   Genes: Mhun_77

93. nucleoside-triphosphatase (ATP), EC 3.6.1.3, 3.6.1.5, 3.6.1.8, 3.6.1.15
   ATP + H2O -> ADP + H+ + Phosphate  (cytoplasm)
   Genes: Mhun_2869

94. nucleoside-triphosphatase (GTP), EC 3.6.1.5, 3.6.5.1, 3.6.5.2, 3.6.5.3, 3.6.1.15
   GTP + H2O -> GDP + H+ + Phosphate  (cytoplasm)
   Genes: Mhun_2869

95. orotidine-5'-phosphate decarboxylase, EC 4.1.1.23
   H+ + Orotidine 5'-phosphate -> CO2 + UMP  (cytoplasm)
   Genes: Mhun_2545

96. 5'-nucleotidase (UMP), EC 3.1.3.5
   H2O + UMP <-> Phosphate + Uridine  (cytoplasm)
   Genes: Mhun_57

97. UMP kinase, EC 2.7.4.4, 2.7.4.14, 2.7.4.22
   ATP + UMP <-> ADP + UDP  (cytoplasm)
   Genes: Mhun_151

98. polyphosphate kinase
   ATP + Phosphate <-> ADP + H+ + Diphosphate  (cytoplasm)
   Genes: Mhun_889

99. phosphoribosylglycinamide synthase, EC 6.3.4.13
   ATP + Glycine + 5-Phospho-beta-D-ribosylamine <-> ADP + N1-(5-Phospho-D-ribosyl)glycinamide + H+ + Phosphate  (cytoplasm)
   Genes: Mhun_1112

100. phosphoribosylaminoimidazolesuccinocarboxamide synthase, EC 6.3.2.6
   5-amino-1-(5-phospho-D-ribosyl)imidazole-4-carboxylate + L-Aspartate + ATP <-> (S)-2-[5-Amino-1-(5-phospho-D-ribosyl)imidazole-4-carboxamido]succinate + ADP + H+ + Phosphate  (cytoplasm)

101. adenylosuccinate lyase, EC 4.3.2.2
   (S)-2-[5-Amino-1-(5-phospho-D-ribosyl)imidazole-4-carboxamido]succinate <-> 5-Amino-1-(5-Phospho-D-ribosyl)imidazole-4-carboxamide + Fumarate  (cytoplasm)
   Genes: Mhun_824

Genes: Mhun_2229, Mhun_2524, Mhun_1167, Mhun_77, Mhun_2612, Mhun_824, Mhun_332, Mhun_2916, Mhun_2528, Mhun_2227, Mhun_18, Mhun_226, Mhun_1154, Mhun_1153, Mhun_54, Mhun_1582, Mhun_2629, Mhun_2262, Mhun_312, Mhun_2527, Mhun_1588, Mhun_2334, Mhun_2632, Mhun_149, Mhun_623, Mhun_164, Mhun_57, Mhun_2869, Mhun_2443, Mhun_2545, Mhun_973, Mhun_118, Mhun_889, Mhun_1112, Mhun_355, Mhun_162, Mhun_161, Mhun_2811, Mhun_1795, Mhun_151, Mhun_24, Mhun_88

Subsystem: Nucleotide Metabolism